# Sedoheptulose Bisphosphate Bypass (SMP0487858)

Organism: Fusobacterium gonidiaformans 3-1-5R
Category: Metabolite Pathway / Metabolic
Propagated by homology from SMP0002110

## Summary
Sedoheptulose bisphospate bypass pathway demonstrates a series of reaction that form D-Erythrose 4-phosphate for pentose phosphate pathway and glycerone phosphate for glycolysis and pyruvate dehydrogenase pathway. D-Sedoheptulose 7-phosphate is obtained from pentose phosphate pathway, which later converted to sedoheptulose 1,7-bisphosphate via 6-phosphofructokinase-1. Fructose-bisphosphate aldolase class 2 catalyzes sedoheptulose 1,7-bisphosphate to form D-Erythrose 4-phosphate and pyruvate dehydrogenase.